# Cardiolipin Biosynthesis CL(a-13:0/a-17:0/i-17:0/a-13:0) (SMP0044486, PW045390)

Organism: Homo sapiens
Category: Disease

## Description
Cardiolipin (CL) is an important component of the inner mitochondrial membrane where it constitutes about 20% of the total lipid composition. It is essential for the optimal function of numerous enzymes that are involved in mitochondrial energy metabolism. (Wikipedia) Cardiolipin biosynthesis occurs mainly in the mitochondria, but there also exists an alternative synthesis route for CDP-diacylglycerol that takes place in the endoplasmic reticulum. This second route may supplement this pathway. All membrane-localized enzymes are coloured dark green in the image. First, dihydroxyacetone phosphate (or glycerone phosphate) from glycolysis is used by the cytosolic enzyme glycerol-3-phosphate dehydrogenase [NAD(+)] to synthesize sn-glycerol 3-phosphate. Second, the mitochondrial outer membrane enzyme glycerol-3-phosphate acyltransferase esterifies an acyl-group to the sn-1 position of sn-glycerol 3-phosphate to form 1-acyl-sn-glycerol 3-phosphate (lysophosphatidic acid or LPA). Third, the enzyme 1-acyl-sn-glycerol-3-phosphate acyltransferase converts LPA into phosphatidic acid (PA or 1,2-diacyl-sn-glycerol 3-phosphate) by esterifying an acyl-group to the sn-2 position of the glycerol backbone. PA is then transferred to the inner mitochondrial membrane to continue cardiolipin synthesis. Fourth, magnesium-dependent phosphatidate cytidylyltransferase catalyzes the conversion of PA into CDP-diacylglycerol. Fifth, CDP-diacylglycerol--glycerol-3-phosphate 3-phosphatidyltransferase synthesizes phosphatidylglycerophosphate (PGP). Sixth, phosphatidylglycerophosphatase and protein-tyrosine phosphatase dephosphorylates PGP to form phosphatidylglycerol (PG). Last, cardiolipin synthase catalyzes the synthesis of cardiolipin by transferring a phosphatidyl group from a second CDP-diacylglycerol to PG. It requires a divalent metal cation cofactor. Newly synthesized cardiolipins undergo remodeling, a process carried out by the enzyme tafazzin. A mutated tafazzin gene disrupts this post-synthetic remodeling and causes Barth syndrome (BTHS), an X-linked human disease (PMID: 16973164). BTHS patients seem to lack acyl specificity and consequently, many potential cardiolipin species can exist (PMID: 16226238).

## Reactions
1. NADH + Dihydroxyacetone phosphate + Hydrogen Ion => NAD + Glycerol 3-phosphate; enzyme: Glycerol-3-phosphate dehydrogenase [NAD(+)], cytoplasmic (GPD1)
2. Anteisotridecanoyl-CoA + Glycerol 3-phosphate => Coenzyme A + LPA(a-13:0/0:0); enzyme: Glycerol-3-phosphate acyltransferase 1, mitochondrial (GPAM)
3. Anteisoheptadecanoyl-CoA + LPA(a-13:0/0:0) => Coenzyme A + PA(a-13:0/a-17:0); enzyme: 1-acyl-sn-glycerol-3-phosphate acyltransferase epsilon (AGPAT5)
4. Cytidine triphosphate + PA(a-13:0/a-17:0) => CDP-DG(a-13:0/a-17:0) + Pyrophosphate; enzyme: Phosphatidate cytidylyltransferase 2 (CDS2); EC 2.7.7.41
5. CDP-DG(a-13:0/a-17:0) + Glycerol 3-phosphate => Cytidine monophosphate + PGP(a-13:0/a-17:0); enzyme: CDP-diacylglycerol--glycerol-3-phosphate 3-phosphatidyltransferase, mitochondrial (PGS1); EC 2.7.8.5
6. Water + PGP(a-13:0/a-17:0) => PG(a-13:0/a-17:0) + Phosphate; enzyme: Phosphatidylglycerophosphatase and protein-tyrosine phosphatase 1 (PTPMT1)
7. PG(a-13:0/a-17:0) + CDP-DG(i-17:0/a-13:0) => Cytidine monophosphate + CL(a-13:0/a-17:0/i-17:0/a-13:0); enzyme: Cardiolipin synthase (CRLS1)

## Linked pathways
Glycolysis via Dihydroxyacetone phosphate

## Proteins
Phosphatidate cytidylyltransferase 2 (CDS2, O95674); Cardiolipin synthase (CRLS1, Q9UJA2); CDP-diacylglycerol--glycerol-3-phosphate 3-phosphatidyltransferase, mitochondrial (PGS1, Q32NB8); Glycerol-3-phosphate acyltransferase 1, mitochondrial (GPAM, Q9HCL2); Glycerol-3-phosphate dehydrogenase [NAD(+)], cytoplasmic (GPD1, P21695); Phosphatidylglycerophosphatase and protein-tyrosine phosphatase 1 (PTPMT1, Q8WUK0); 1-acyl-sn-glycerol-3-phosphate acyltransferase epsilon (AGPAT5, Q9NUQ2)

## Metabolites
Anteisoheptadecanoyl-CoA; Anteisotridecanoyl-CoA; CDP-DG(a-13:0/a-17:0); CDP-DG(i-17:0/a-13:0); CL(a-13:0/a-17:0/i-17:0/a-13:0); Coenzyme A; Cytidine monophosphate; Cytidine triphosphate; Dihydroxyacetone phosphate; Glycerol 3-phosphate; Hydrogen Ion; LPA(a-13:0/0:0); NAD; NADH; PA(a-13:0/a-17:0); PG(a-13:0/a-17:0); PGP(a-13:0/a-17:0); Phosphate; Pyrophosphate; Water

## References
PMID 16678169, PMID 21173190, PMID 22409430, PMID 18238778, PMID 16460752, PMID 24549054, PMID 7772607, PMID 14702039, PMID 17974005